# Biosynthesis of secondary metabolites - Staphylococcus aureus USA300-ISMMS1 (MRSA) (part 1 of 2)
KEGG pathway saui01110
Organism: Staphylococcus aureus USA300-ISMMS1 (MRSA) (Prokaryotes > Bacteria > Bacilli > Staphylococcus)
Projected from a reference pathway through KEGG orthologs, so not all of it need apply to this organism.
Class: Pathway map

## Valine/isoleucine biosynthesis, pyruvate => valine / 2-oxobutanoate => isoleucine (module M00019, complete in this genome)
1. Pyruvate <=> (S)-2-Acetolactate. (S)-2-Acetolactate + CO2 <=> 2 Pyruvate (R00226, EC 2.2.1.6). Catalysed by acetolactate synthase I/II/III large subunit: AZ30_10840, AZ30_11675; acetolactate synthase I/III small subunit: AZ30_10845.
2. (S)-2-Acetolactate <=> 3-Hydroxy-3-methyl-2-oxobutanoic acid (R05071, EC 1.1.1.86). Catalysed by ketol-acid reductoisomerase: AZ30_10850.
3. 3-Hydroxy-3-methyl-2-oxobutanoic acid <=> (R)-2,3-Dihydroxy-3-methylbutanoate. (R)-2,3-Dihydroxy-3-methylbutanoate + NADP+ <=> 3-Hydroxy-3-methyl-2-oxobutanoic acid + NADPH + H+ (R04440, EC 1.1.1.86). Catalysed by ketol-acid reductoisomerase: AZ30_10850.
  Alternative to steps 2-3: (S)-2-Acetolactate => (R)-2,3-Dihydroxy-3-methylbutanoate. (R)-2,3-Dihydroxy-3-methylbutanoate + NADP+ <=> (S)-2-Acetolactate + NADPH + H+ (R04439, EC 1.1.1.86). Catalysed by ketol-acid reductoisomerase: AZ30_10850.
4. (R)-2,3-Dihydroxy-3-methylbutanoate <=> 3-Methyl-2-oxobutanoic acid. (R)-2,3-Dihydroxy-3-methylbutanoate <=> 3-Methyl-2-oxobutanoic acid + H2O (R04441, EC 4.2.1.9). Catalysed by dihydroxy-acid dehydratase: AZ30_10835.
5. 3-Methyl-2-oxobutanoic acid <=> L-Valine. L-Valine + 2-Oxoglutarate <=> 3-Methyl-2-oxobutanoic acid + L-Glutamate (R01214, EC 2.6.1.42). Catalysed by branched-chain amino acid aminotransferase: AZ30_02805.
6. New starting compound: 2-Oxobutanoate <=> (S)-2-Aceto-2-hydroxybutanoate. Pyruvate + 2-Oxobutanoate <=> (S)-2-Aceto-2-hydroxybutanoate + CO2 (R08648, EC 2.2.1.6). Catalysed by acetolactate synthase I/II/III large subunit: AZ30_10840, AZ30_11675; acetolactate synthase I/III small subunit: AZ30_10845.
7. (S)-2-Aceto-2-hydroxybutanoate <=> (R)-3-Hydroxy-3-methyl-2-oxopentanoate (R05069, EC 1.1.1.86). Catalysed by ketol-acid reductoisomerase: AZ30_10850.
8. (R)-3-Hydroxy-3-methyl-2-oxopentanoate <=> (R)-2,3-Dihydroxy-3-methylpentanoate. (R)-2,3-Dihydroxy-3-methylpentanoate + NADP+ <=> (R)-3-Hydroxy-3-methyl-2-oxopentanoate + NADPH + H+ (R05068, EC 1.1.1.86). Catalysed by ketol-acid reductoisomerase: AZ30_10850.
9. (R)-2,3-Dihydroxy-3-methylpentanoate <=> (S)-3-Methyl-2-oxopentanoic acid. (R)-2,3-Dihydroxy-3-methylpentanoate <=> (S)-3-Methyl-2-oxopentanoic acid + H2O (R05070, EC 4.2.1.9). Catalysed by dihydroxy-acid dehydratase: AZ30_10835.
10. (S)-3-Methyl-2-oxopentanoic acid <=> L-Isoleucine. L-Isoleucine + 2-Oxoglutarate <=> (S)-3-Methyl-2-oxopentanoic acid + L-Glutamate (R02199, EC 2.6.1.42). Catalysed by branched-chain amino acid aminotransferase: AZ30_02805.

## Riboflavin biosynthesis, plants and bacteria, GTP => riboflavin/FMN/FAD (module M00125, complete in this genome)
1. GTP <=> 2,5-Diamino-6-(5-phospho-D-ribosylamino)pyrimidin-4(3H)-one. GTP + 4 H2O <=> Formate + 2,5-Diamino-6-(5-phospho-D-ribosylamino)pyrimidin-4(3H)-one + 2 Orthophosphate (R00425, EC 3.5.4.25). Catalysed by 3,4-dihydroxy 2-butanone 4-phosphate synthase / GTP cyclohydrolase II: AZ30_08945.
2. 2,5-Diamino-6-(5-phospho-D-ribosylamino)pyrimidin-4(3H)-one <=> 5-Amino-6-(5'-phosphoribosylamino)uracil. 2,5-Diamino-6-(5-phospho-D-ribosylamino)pyrimidin-4(3H)-one + H2O <=> 5-Amino-6-(5'-phosphoribosylamino)uracil + Ammonia (R03459, EC 3.5.4.26). Catalysed by diaminohydroxyphosphoribosylaminopyrimidine deaminase / 5-amino-6-(5-phosphoribosylamino)uracil reductase: AZ30_08955.
3. 5-Amino-6-(5'-phosphoribosylamino)uracil <=> 5-Amino-6-(5'-phospho-D-ribitylamino)uracil. 5-Amino-6-(5'-phospho-D-ribitylamino)uracil + NADP+ <=> 5-Amino-6-(5'-phosphoribosylamino)uracil + NADPH + H+ (R03458, EC 1.1.1.193). Catalysed by diaminohydroxyphosphoribosylaminopyrimidine deaminase / 5-amino-6-(5-phosphoribosylamino)uracil reductase: AZ30_08955.
4. 5-Amino-6-(5'-phospho-D-ribitylamino)uracil <=> 5-Amino-6-(1-D-ribitylamino)uracil. 5-Amino-6-(5'-phospho-D-ribitylamino)uracil + H2O <=> 5-Amino-6-(1-D-ribitylamino)uracil + Orthophosphate (R07280, EC 3.1.3.104). Catalysed by 5-amino-6-(5-phospho-D-ribitylamino)uracil phosphatase: AZ30_04615.
5. New starting compound: D-Ribulose 5-phosphate <=> L-3,4-Dihydroxybutan-2-one 4-phosphate. D-Ribulose 5-phosphate <=> L-3,4-Dihydroxybutan-2-one 4-phosphate + Formate (R07281, EC 4.1.99.12). Catalysed by 3,4-dihydroxy 2-butanone 4-phosphate synthase / GTP cyclohydrolase II: AZ30_08945.
6. 5-Amino-6-(1-D-ribitylamino)uracil + L-3,4-Dihydroxybutan-2-one 4-phosphate <=> 6,7-Dimethyl-8-(D-ribityl)lumazine. 5-Amino-6-(1-D-ribitylamino)uracil + L-3,4-Dihydroxybutan-2-one 4-phosphate <=> 6,7-Dimethyl-8-(D-ribityl)lumazine + 2 H2O + Orthophosphate (R04457, EC 2.5.1.78). Catalysed by 6,7-dimethyl-8-ribityllumazine synthase: ribH (AZ30_08940).
7. 6,7-Dimethyl-8-(D-ribityl)lumazine <=> Riboflavin. 2 6,7-Dimethyl-8-(D-ribityl)lumazine <=> Riboflavin + 5-Amino-6-(1-D-ribitylamino)uracil (R00066, EC 2.5.1.9). Catalysed by riboflavin synthase: AZ30_08950.
8. Riboflavin <=> FMN. ATP + Riboflavin <=> ADP + FMN (R00549, EC 2.7.1.26). Catalysed by riboflavin kinase / FMN adenylyltransferase: AZ30_06125.
9. FMN <=> FAD. ATP + FMN <=> Diphosphate + FAD (R00161, EC 2.7.7.2). Catalysed by riboflavin kinase / FMN adenylyltransferase: AZ30_06125.

## Menaquinone biosynthesis, chorismate (+ polyprenyl-PP) => menaquinol (module M00116, complete in this genome)
1. Chorismate <=> Isochorismate (R01717, EC 5.4.4.2). Catalysed by menaquinone-specific isochorismate synthase: AZ30_04975.
2. Isochorismate <=> 2-Succinyl-5-enolpyruvyl-6-hydroxy-3-cyclohexene-1-carboxylate. Isochorismate + 2-Oxoglutarate <=> 2-Succinyl-5-enolpyruvyl-6-hydroxy-3-cyclohexene-1-carboxylate + CO2 (R08165, EC 2.2.1.9). Catalysed by 2-succinyl-5-enolpyruvyl-6-hydroxy-3-cyclohexene-1-carboxylate synthase: AZ30_04980.
3. 2-Succinyl-5-enolpyruvyl-6-hydroxy-3-cyclohexene-1-carboxylate <=> (1R,6R)-6-Hydroxy-2-succinylcyclohexa-2,4-diene-1-carboxylate. 2-Succinyl-5-enolpyruvyl-6-hydroxy-3-cyclohexene-1-carboxylate <=> (1R,6R)-6-Hydroxy-2-succinylcyclohexa-2,4-diene-1-carboxylate + Pyruvate (R08166, EC 4.2.99.20). Catalysed by 2-succinyl-6-hydroxy-2,4-cyclohexadiene-1-carboxylate synthase: AZ30_04985.
4. (1R,6R)-6-Hydroxy-2-succinylcyclohexa-2,4-diene-1-carboxylate <=> 2-Succinylbenzoate. 2-Succinylbenzoate + H2O <=> (1R,6R)-6-Hydroxy-2-succinylcyclohexa-2,4-diene-1-carboxylate (R04031, EC 4.2.1.113). Catalysed by o-succinylbenzoate synthase: AZ30_09080.
5. 2-Succinylbenzoate <=> 2-Succinylbenzoyl-CoA. ATP + 2-Succinylbenzoate + CoA <=> AMP + Diphosphate + 2-Succinylbenzoyl-CoA (R04030, EC 6.2.1.26). Catalysed by o-succinylbenzoate---CoA ligase: AZ30_09085.
6. 2-Succinylbenzoyl-CoA <=> 1,4-Dihydroxy-2-naphthoyl-CoA. 2-Succinylbenzoyl-CoA <=> 1,4-Dihydroxy-2-naphthoyl-CoA + H2O (R07263, EC 4.1.3.36). Catalysed by naphthoate synthase: AZ30_04990.
7. 1,4-Dihydroxy-2-naphthoyl-CoA <=> 1,4-Dihydroxy-2-naphthoate. 1,4-Dihydroxy-2-naphthoyl-CoA + H2O <=> 1,4-Dihydroxy-2-naphthoate + CoA (R07262, EC 3.1.2.28). Catalysed by 1,4-dihydroxy-2-naphthoyl-CoA hydrolase: AZ30_04480.
8. 1,4-Dihydroxy-2-naphthoate + all-trans-Polyprenyl diphosphate <=> Demethylmenaquinol. all-trans-Polyprenyl diphosphate + 1,4-Dihydroxy-2-naphthoate <=> Demethylmenaquinol + Diphosphate + CO2 (R10757, EC 2.5.1.74). Catalysed by 1,4-dihydroxy-2-naphthoate polyprenyltransferase: AZ30_04970.
9. Demethylmenaquinol <=> Menaquinol. Demethylmenaquinol + S-Adenosyl-L-methionine <=> Menaquinol + S-Adenosyl-L-homocysteine (R09736, EC 2.1.1.163). Catalysed by demethylmenaquinone methyltransferase / 2-methoxy-6-polyprenyl-1,4-benzoquinol methylase: AZ30_07185.

## Shikimate pathway, phosphoenolpyruvate + erythrose-4P => chorismate (module M00022, complete in this genome)
1. Phosphoenolpyruvate + D-Erythrose 4-phosphate <=> 2-Dehydro-3-deoxy-D-arabino-heptonate 7-phosphate. Phosphoenolpyruvate + D-Erythrose 4-phosphate + H2O <=> 2-Dehydro-3-deoxy-D-arabino-heptonate 7-phosphate + Orthophosphate (R01826, EC 2.5.1.54). Catalysed by 3-deoxy-7-phosphoheptulonate synthase / chorismate mutase: AZ30_08790.
2. 2-Dehydro-3-deoxy-D-arabino-heptonate 7-phosphate <=> 3-Dehydroquinate. 2-Dehydro-3-deoxy-D-arabino-heptonate 7-phosphate <=> 3-Dehydroquinate + Orthophosphate (R03083, EC 4.2.3.4). Catalysed by 3-dehydroquinate synthase: AZ30_07160.
3. 3-Dehydroquinate <=> 3-Dehydroshikimate. 3-Dehydroquinate <=> 3-Dehydroshikimate + H2O (R03084, EC 4.2.1.10). Catalysed by 3-dehydroquinate dehydratase I: AZ30_04175.
4. 3-Dehydroshikimate <=> Shikimate. Shikimate + NADP+ <=> 3-Dehydroshikimate + NADPH + H+ (R02413, EC 1.1.1.25). Catalysed by shikimate dehydrogenase: AZ30_08130.
5. Shikimate <=> Shikimate 3-phosphate. ATP + Shikimate <=> ADP + Shikimate 3-phosphate (R02412, EC 2.7.1.71). Catalysed by shikimate kinase: AZ30_07840.
6. Shikimate 3-phosphate <=> 5-O-(1-Carboxyvinyl)-3-phosphoshikimate. Phosphoenolpyruvate + Shikimate 3-phosphate <=> Orthophosphate + 5-O-(1-Carboxyvinyl)-3-phosphoshikimate (R03460, EC 2.5.1.19). Catalysed by 3-phosphoshikimate 1-carboxyvinyltransferase: AZ30_07155.
7. 5-O-(1-Carboxyvinyl)-3-phosphoshikimate <=> Chorismate. 5-O-(1-Carboxyvinyl)-3-phosphoshikimate <=> Chorismate + Orthophosphate (R01714, EC 4.2.3.5). Catalysed by chorismate synthase: AZ30_07165.

## Staphyloferrin B biosynthesis, L-serine => staphyloferrin B (module M00875, complete in this genome)
1. L-Serine <=> O-Phospho-L-serine. ATP + L-Serine <=> ADP + O-Phospho-L-serine (R12344, EC 2.7.1.225). Catalysed by L-serine kinase (ATP) / ParB family transcriptional regulator, heme-responsive regulator: AZ30_00645.
2. O-Phospho-L-serine <=> N-[(2S)-2-Amino-2-carboxyethyl]-L-glutamate. O-Phospho-L-serine + L-Glutamate <=> N-[(2S)-2-Amino-2-carboxyethyl]-L-glutamate + Orthophosphate (R11705, EC 2.5.1.140). Catalysed by N-(2-amino-2-carboxyethyl)-L-glutamate synthase: AZ30_00605.
3. N-[(2S)-2-Amino-2-carboxyethyl]-L-glutamate <=> L-2,3-Diaminopropanoate. N-[(2S)-2-Amino-2-carboxyethyl]-L-glutamate + NAD+ + H2O <=> 2-Oxoglutarate + L-2,3-Diaminopropanoate + NADH + H+ (R11655, EC 1.5.1.51). Catalysed by N-[(2S)-2-amino-2-carboxyethyl]-L-glutamate dehydrogenase: AZ30_00610.
4. L-2,3-Diaminopropanoate + Citrate <=> 2-[(L-Alanin-3-ylcarbamoyl)methyl]-2-hydroxybutanedioate. ATP + L-2,3-Diaminopropanoate + Citrate <=> AMP + Diphosphate + 2-[(L-Alanin-3-ylcarbamoyl)methyl]-2-hydroxybutanedioate (R12308, EC 6.3.2.54). Catalysed by L-2,3-diaminopropanoate---citrate ligase: AZ30_00625.
5. 2-[(L-Alanin-3-ylcarbamoyl)methyl]-2-hydroxybutanedioate <=> 2-[(2-Aminoethylcarbamoyl)methyl]-2-hydroxybutanedioate. 2-[(L-Alanin-3-ylcarbamoyl)methyl]-2-hydroxybutanedioate <=> 2-[(2-Aminoethylcarbamoyl)methyl]-2-hydroxybutanedioate + CO2 (R12309, EC 4.1.1.117). Catalysed by 2-[(L-alanin-3-ylcarbamoyl)methyl]-2-hydroxybutanedioate decarboxylase: AZ30_00640.
6. 2-[(2-Aminoethylcarbamoyl)methyl]-2-hydroxybutanedioate <=> 2-[(L-Alanin-3-ylcarbamoyl)methyl]-3-(2-aminoethylcarbamoyl)-2-hydroxypropanoate. ATP + 2-[(2-Aminoethylcarbamoyl)methyl]-2-hydroxybutanedioate + L-2,3-Diaminopropanoate <=> AMP + Diphosphate + 2-[(L-Alanin-3-ylcarbamoyl)methyl]-3-(2-aminoethylcarbamoyl)-2-hydroxypropanoate (R12311, EC 6.3.2.55). Catalysed by 2-[(L-alanin-3-ylcarbamoyl)methyl]-3-(2-aminoethylcarbamoyl)-2-hydroxypropanoate/diaminobutyryl-citryl-ethanolamine synthase: AZ30_00630.
7. 2-[(L-Alanin-3-ylcarbamoyl)methyl]-3-(2-aminoethylcarbamoyl)-2-hydroxypropanoate <=> Staphyloferrin B. ATP + 2-[(L-Alanin-3-ylcarbamoyl)methyl]-3-(2-aminoethylcarbamoyl)-2-hydroxypropanoate + 2-Oxoglutarate <=> AMP + Diphosphate + Staphyloferrin B (R12312, EC 6.3.2.56). Catalysed by staphyloferrin B/achromobactin synthase: AZ30_00615.

## Tryptophan biosynthesis, chorismate => tryptophan (module M00023, complete in this genome)
1. Chorismate <=> Anthranilate. Chorismate + Ammonia <=> Anthranilate + Pyruvate + H2O (R00985, EC 4.1.3.27). Catalysed by anthranilate synthase component I: AZ30_06660; anthranilate synthase component II: AZ30_06665. Alternatively: Chorismate + L-Glutamine <=> Anthranilate + Pyruvate + L-Glutamate (R00986, EC 4.1.3.27). Catalysed by anthranilate synthase component I: AZ30_06660; anthranilate synthase component II: AZ30_06665.
2. Anthranilate <=> N-(5-Phospho-D-ribosyl)anthranilate. N-(5-Phospho-D-ribosyl)anthranilate + Diphosphate <=> Anthranilate + 5-Phospho-alpha-D-ribose 1-diphosphate (R01073, EC 2.4.2.18). Catalysed by anthranilate phosphoribosyltransferase: AZ30_06670.
3. N-(5-Phospho-D-ribosyl)anthranilate <=> 1-(2-Carboxyphenylamino)-1-deoxy-D-ribulose 5-phosphate (R03509, EC 5.3.1.24). Catalysed by phosphoribosylanthranilate isomerase: AZ30_06680.
4. 1-(2-Carboxyphenylamino)-1-deoxy-D-ribulose 5-phosphate <=> Indoleglycerol phosphate. 1-(2-Carboxyphenylamino)-1-deoxy-D-ribulose 5-phosphate <=> Indoleglycerol phosphate + CO2 + H2O (R03508, EC 4.1.1.48). Catalysed by indole-3-glycerol phosphate synthase: AZ30_06675.
5. Indoleglycerol phosphate <=> L-Tryptophan. L-Serine + Indoleglycerol phosphate <=> L-Tryptophan + D-Glyceraldehyde 3-phosphate + H2O (R02722, EC 4.2.1.20). Catalysed by tryptophan synthase alpha chain: AZ30_06690; tryptophan synthase beta chain: AZ30_06685.

## Threonine biosynthesis, aspartate => homoserine => threonine (module M00018, complete in this genome)
1. L-Aspartate <=> 4-Phospho-L-aspartate. ATP + L-Aspartate <=> ADP + 4-Phospho-L-aspartate (R00480, EC 2.7.2.4). Catalysed by aspartate kinase: AZ30_06455, AZ30_06785.
2. 4-Phospho-L-aspartate <=> L-Aspartate 4-semialdehyde. L-Aspartate 4-semialdehyde + Orthophosphate + NADP+ <=> 4-Phospho-L-aspartate + NADPH + H+ (R02291, EC 1.2.1.11). Catalysed by aspartate-semialdehyde dehydrogenase: AZ30_06790.
3. L-Aspartate 4-semialdehyde <=> L-Homoserine. L-Homoserine + NAD+ <=> L-Aspartate 4-semialdehyde + NADH + H+ (R01773, EC 1.1.1.3). Catalysed by homoserine dehydrogenase: AZ30_06460. Alternatively: L-Homoserine + NADP+ <=> L-Aspartate 4-semialdehyde + NADPH + H+ (R01775, EC 1.1.1.3). Catalysed by homoserine dehydrogenase: AZ30_06460.
4. L-Homoserine <=> O-Phospho-L-homoserine. ATP + L-Homoserine <=> ADP + O-Phospho-L-homoserine (R01771, EC 2.7.1.39). Catalysed by homoserine kinase: AZ30_06470.
5. O-Phospho-L-homoserine <=> L-Threonine. O-Phospho-L-homoserine + H2O <=> L-Threonine + Orthophosphate (R01466, EC 4.2.3.1). Catalysed by threonine synthase: AZ30_06465.

## Pantothenate biosynthesis, valine/L-aspartate => pantothenate (module M00119, complete in this genome)
1. L-Valine <=> 3-Methyl-2-oxobutanoic acid. Reaction R01214 (AZ30_02805), as in step 5 of module M00019.
2. 3-Methyl-2-oxobutanoic acid <=> 2-Dehydropantoate. 5,10-Methylenetetrahydrofolate + 3-Methyl-2-oxobutanoic acid + H2O <=> Tetrahydrofolate + 2-Dehydropantoate (R01226, EC 2.1.2.11). Catalysed by 3-methyl-2-oxobutanoate hydroxymethyltransferase: panB (AZ30_13600).
3. 2-Dehydropantoate <=> (R)-Pantoate. (R)-Pantoate + NADP+ <=> 2-Dehydropantoate + NADPH + H+ (R02472, EC 1.1.1.169). Catalysed by 2-dehydropantoate 2-reductase: AZ30_12840, AZ30_13605.
4. New starting compound: L-Aspartate <=> beta-Alanine. L-Aspartate <=> beta-Alanine + CO2 (R00489, EC 4.1.1.11). Catalysed by aspartate 1-decarboxylase: AZ30_13590.
5. (R)-Pantoate + beta-Alanine <=> Pantothenate. ATP + (R)-Pantoate + beta-Alanine <=> AMP + Diphosphate + Pantothenate (R02473, EC 6.3.2.1). Catalysed by pantoate--beta-alanine ligase: AZ30_13595.

## Staphyloxanthin biosynthesis, bacteria, farnesyl-PP => staphyloxanthin (module M01038, complete in this genome)
1. trans,trans-Farnesyl diphosphate <=> Presqualene diphosphate. 2 trans,trans-Farnesyl diphosphate <=> Diphosphate + Presqualene diphosphate (R00702, EC 2.5.1.96). Catalysed by 4,4'-diapophytoene synthase: AZ30_13425.
2. Presqualene diphosphate <=> 4,4'-Diapophytoene. Presqualene diphosphate <=> 4,4'-Diapophytoene + Diphosphate (R09793, EC 2.5.1.96). Catalysed by 4,4'-diapophytoene synthase: AZ30_13425.
3. 4,4'-Diapophytoene <=> 4,4'-Diaponeurosporene. 4,4'-Diapophytoene + 3 FAD <=> 4,4'-Diaponeurosporene + 3 FADH2 (R07653, EC 1.3.8.2). Catalysed by 4,4'-diapophytoene desaturase: AZ30_13420.
4. 4,4'-Diaponeurosporene => 4,4'-Diaponeurosporen-4-al. 4,4'-Diaponeurosporene + 2 Reduced acceptor + 2 Oxygen <=> 4,4'-Diaponeurosporen-4-al + 2 Acceptor + 3 H2O (R09727, EC 1.14.99.44). Catalysed by diapolycopene oxygenase: AZ30_13435.
5. 4,4'-Diaponeurosporen-4-al => 4,4'-Diaponeurosporenic acid. 4,4'-Diaponeurosporen-4-al + Reduced acceptor + Oxygen <=> 4,4'-Diaponeurosporenic acid + Acceptor + H2O (R09728, EC 1.2.99.-). Catalysed by 4,4'-diapolycopenoate synthase / 4,4'-diaponeurosporenal dehydrogenase: AZ30_10235; diapolycopene oxygenase: AZ30_13435.
6. 4,4'-Diaponeurosporenic acid <=> Glucosyl-4,4'-diaponeurosporenoate (R07655, EC 2.4.1.-). Catalysed by 4,4'-diaponeurosporenoate glycosyltransferase: AZ30_13430.
7. Glucosyl-4,4'-diaponeurosporenoate <=> Staphyloxanthin (R07656, EC 2.3.1.-). Catalysed by glycosyl-4,4'-diaponeurosporenoate acyltransferase: AZ30_13440.

## Leucine biosynthesis, 2-oxoisovalerate => 2-oxoisocaproate (module M00432, complete in this genome)
1. 3-Methyl-2-oxobutanoic acid + Acetyl-CoA <=> alpha-Isopropylmalate. alpha-Isopropylmalate + CoA <=> Acetyl-CoA + 3-Methyl-2-oxobutanoic acid + H2O (R01213, EC 2.3.3.13). Catalysed by 2-isopropylmalate synthase: AZ30_04640, AZ30_10855.
2. alpha-Isopropylmalate <=> (2R,3S)-3-Isopropylmalate. alpha-Isopropylmalate <=> 2-Isopropylmaleate + H2O (R03968, EC 4.2.1.33). Catalysed by 3-isopropylmalate/(R)-2-methylmalate dehydratase large subunit: AZ30_10865; 3-isopropylmalate/(R)-2-methylmalate dehydratase small subunit: AZ30_10870. Then: (2R,3S)-3-Isopropylmalate <=> 2-Isopropylmaleate + H2O (R04001, EC 4.2.1.33). Catalysed by 3-isopropylmalate/(R)-2-methylmalate dehydratase large subunit: AZ30_10865; 3-isopropylmalate/(R)-2-methylmalate dehydratase small subunit: AZ30_10870.
3. (2R,3S)-3-Isopropylmalate => 4-Methyl-2-oxopentanoate. (2R,3S)-3-Isopropylmalate + NAD+ <=> (2S)-2-Isopropyl-3-oxosuccinate + NADH + H+ (R04426, EC 1.1.1.85). Catalysed by 3-isopropylmalate dehydrogenase: AZ30_10860. Then: 4-Methyl-2-oxopentanoate + CO2 <=> (2S)-2-Isopropyl-3-oxosuccinate (R01652). Non-enzymatic.

## C10-C20 isoprenoid biosynthesis, bacteria (module M00364, complete in this genome)
1. Dimethylallyl diphosphate + Isopentenyl diphosphate <=> Geranyl diphosphate. Dimethylallyl diphosphate + Isopentenyl diphosphate <=> Diphosphate + Geranyl diphosphate (R01658, EC 2.5.1.1). Catalysed by geranylgeranyl diphosphate synthase, type II: AZ30_07760.
2. Geranyl diphosphate + Isopentenyl diphosphate <=> trans,trans-Farnesyl diphosphate. Geranyl diphosphate + Isopentenyl diphosphate <=> Diphosphate + trans,trans-Farnesyl diphosphate (R02003, EC 2.5.1.10). Catalysed by geranylgeranyl diphosphate synthase, type II: AZ30_07760.
3. trans,trans-Farnesyl diphosphate + Isopentenyl diphosphate <=> Geranylgeranyl diphosphate. trans,trans-Farnesyl diphosphate + Isopentenyl diphosphate <=> Diphosphate + Geranylgeranyl diphosphate (R02061, EC 2.5.1.29). Catalysed by geranylgeranyl diphosphate synthase, type II: AZ30_07760.

## Staphyloferrin A biosynthesis, L-ornithine => staphyloferrin A (module M00876, complete in this genome)
1. L-Ornithine <=> D-Ornithine (R00672, EC 5.1.1.12). Catalysed by ornithine racemase: AZ30_11515.
2. D-Ornithine + Citrate <=> N5-Citryl-D-ornithine. D-Ornithine + Citrate + ATP <=> N5-Citryl-D-ornithine + AMP + Diphosphate (R12353, EC 6.3.2.58). Catalysed by D-ornithine---citrate ligase: AZ30_11530.
3. N5-Citryl-D-ornithine + Citrate <=> Staphyloferrin A. N5-Citryl-D-ornithine + Citrate + ATP <=> Staphyloferrin A + AMP + Diphosphate (R12354, EC 6.3.2.57). Catalysed by staphyloferrin A synthase: AZ30_11520.

## Cysteine biosynthesis, serine => cysteine (module M00021, complete in this genome)
1. L-Serine <=> O-Acetyl-L-serine. L-Serine + Acetyl-CoA <=> O-Acetyl-L-serine + CoA (R00586, EC 2.3.1.30). Catalysed by serine O-acetyltransferase: AZ30_02675.
2. O-Acetyl-L-serine + Hydrogen sulfide <=> L-Cysteine. O-Acetyl-L-serine + Hydrogen sulfide <=> L-Cysteine + Acetate (R00897, EC 2.5.1.47). Catalysed by cysteine synthase: AZ30_02515.

## Histidine biosynthesis, PRPP => histidine (module M00026, partly present)
1. 5-Phospho-alpha-D-ribose 1-diphosphate <=> 1-(5-Phospho-D-ribosyl)-ATP. 1-(5-Phospho-D-ribosyl)-ATP + Diphosphate <=> ATP + 5-Phospho-alpha-D-ribose 1-diphosphate (R01071, EC 2.4.2.17). Catalysed by ATP phosphoribosyltransferase: hisG (AZ30_14000).
2. 1-(5-Phospho-D-ribosyl)-ATP <=> Phosphoribosyl-AMP. 1-(5-Phospho-D-ribosyl)-ATP + H2O <=> Phosphoribosyl-AMP + Diphosphate (R04035, EC 3.6.1.31). Catalysed by phosphoribosyl-AMP cyclohydrolase / phosphoribosyl-ATP pyrophosphohydrolase: AZ30_13965.
3. Phosphoribosyl-AMP <=> 5-(5-Phospho-D-ribosylaminoformimino)-1-(5-phosphoribosyl)-imidazole-4-carboxamide. Phosphoribosyl-AMP + H2O <=> 5-(5-Phospho-D-ribosylaminoformimino)-1-(5-phosphoribosyl)-imidazole-4-carboxamide (R04037, EC 3.5.4.19). Catalysed by phosphoribosyl-AMP cyclohydrolase / phosphoribosyl-ATP pyrophosphohydrolase: AZ30_13965.
4. 5-(5-Phospho-D-ribosylaminoformimino)-1-(5-phosphoribosyl)-imidazole-4-carboxamide <=> N-(5'-Phospho-D-1'-ribulosylformimino)-5-amino-1-(5''-phospho-D-ribosyl)-4-imidazolecarboxamide (R04640, EC 5.3.1.16). Catalysed by phosphoribosylformimino-5-aminoimidazole carboxamide ribotide isomerase: AZ30_13975.
5. N-(5'-Phospho-D-1'-ribulosylformimino)-5-amino-1-(5''-phospho-D-ribosyl)-4-imidazolecarboxamide <=> D-erythro-1-(Imidazol-4-yl)glycerol 3-phosphate. N-(5'-Phospho-D-1'-ribulosylformimino)-5-amino-1-(5''-phospho-D-ribosyl)-4-imidazolecarboxamide + L-Glutamine <=> D-erythro-1-(Imidazol-4-yl)glycerol 3-phosphate + 1-(5'-Phosphoribosyl)-5-amino-4-imidazolecarboxamide + L-Glutamate (R04558, EC 4.3.2.10). Catalysed by imidazole glycerol-phosphate synthase subunit HisF: AZ30_13970; imidazole glycerol-phosphate synthase subunit HisH: hisH (AZ30_13980).
6. D-erythro-1-(Imidazol-4-yl)glycerol 3-phosphate <=> 3-(Imidazol-4-yl)-2-oxopropyl phosphate. D-erythro-1-(Imidazol-4-yl)glycerol 3-phosphate <=> 3-(Imidazol-4-yl)-2-oxopropyl phosphate + H2O (R03457, EC 4.2.1.19). Catalysed by imidazoleglycerol-phosphate dehydratase: AZ30_13985.
7. 3-(Imidazol-4-yl)-2-oxopropyl phosphate <=> L-Histidinol phosphate. L-Histidinol phosphate + 2-Oxoglutarate <=> 3-(Imidazol-4-yl)-2-oxopropyl phosphate + L-Glutamate (R03243, EC 2.6.1.9). Catalysed by histidinol-phosphate aminotransferase: AZ30_03765, AZ30_13990.
8. L-Histidinol phosphate <=> L-Histidinol. Reaction R03013. No gene is listed for this step.
9. L-Histidinol <=> L-Histidinal. L-Histidinol + NAD+ <=> L-Histidinal + NADH + H+ (R03012, EC 1.1.1.23). Catalysed by histidinol dehydrogenase: AZ30_13995.
10. L-Histidinal <=> L-Histidine. L-Histidinal + H2O + NAD+ <=> L-Histidine + NADH + H+ (R01163, EC 1.1.1.23). Catalysed by histidinol dehydrogenase: AZ30_13995.

## Heme biosynthesis, plants and bacteria, glutamate => heme (module M00121, partly present)
1. L-Glutamate <=> L-Glutamyl-tRNA(Glu). Reaction R05578. No gene is listed for this step.
2. L-Glutamyl-tRNA(Glu) <=> (S)-4-Amino-5-oxopentanoate. L-Glutamyl-tRNA(Glu) + NADPH + H+ <=> (S)-4-Amino-5-oxopentanoate + tRNA(Glu) + NADP+ (R04109, EC 1.2.1.70). Catalysed by glutamyl-tRNA reductase: AZ30_08470.
3. (S)-4-Amino-5-oxopentanoate <=> 5-Aminolevulinate. 5-Aminolevulinate <=> (S)-4-Amino-5-oxopentanoate (R02272, EC 5.4.3.8). Catalysed by glutamate-1-semialdehyde 2,1-aminomutase: AZ30_08445, AZ30_09635.
4. 5-Aminolevulinate <=> Porphobilinogen. 2 5-Aminolevulinate <=> Porphobilinogen + 2 H2O (R00036, EC 4.2.1.24). Catalysed by porphobilinogen synthase: AZ30_08450.
5. Porphobilinogen <=> Hydroxymethylbilane. 4 Porphobilinogen + H2O <=> Hydroxymethylbilane + 4 Ammonia (R00084, EC 2.5.1.61). Catalysed by hydroxymethylbilane synthase: AZ30_08460.
6. Hydroxymethylbilane <=> Uroporphyrinogen III. Hydroxymethylbilane <=> Uroporphyrinogen III + H2O (R03165, EC 4.2.1.75). Catalysed by uroporphyrinogen-III synthase: AZ30_08455.
7. Uroporphyrinogen III <=> Coproporphyrinogen III. Uroporphyrinogen III <=> Coproporphyrinogen III + 4 CO2 (R03197, EC 4.1.1.37). Catalysed by uroporphyrinogen decarboxylase: hemE (AZ30_09320).
8. Coproporphyrinogen III <=> Protoporphyrinogen IX. Reaction R03220 or R06895. No gene is listed for this step.
9. Protoporphyrinogen IX <=> Protoporphyrin. Protoporphyrinogen IX + 3 Oxygen <=> Protoporphyrin + 3 Hydrogen peroxide (R03222, EC 1.3.3.4). Catalysed by protoporphyrinogen/coproporphyrinogen III oxidase: AZ30_09310.
10. Protoporphyrin <=> Heme. Protoporphyrin + Fe2+ <=> Heme + 2 H+ (R00310, EC 4.98.1.1). Catalysed by protoporphyrin/coproporphyrin ferrochelatase: AZ30_09315.

## Siroheme biosynthesis, glutamyl-tRNA => siroheme (module M00846, partly present)
1. L-Glutamyl-tRNA(Glu) <=> (S)-4-Amino-5-oxopentanoate. Reaction R04109 (AZ30_08470), as in step 2 of module M00121.
2. (S)-4-Amino-5-oxopentanoate <=> 5-Aminolevulinate. Reaction R02272 (AZ30_08445, AZ30_09635), as in step 3 of module M00121.
3. 5-Aminolevulinate <=> Porphobilinogen. Reaction R00036 (AZ30_08450), as in step 4 of module M00121.
4. Porphobilinogen <=> Hydroxymethylbilane. Reaction R00084 (AZ30_08460), as in step 5 of module M00121.
5. Hydroxymethylbilane <=> Uroporphyrinogen III. Reaction R03165 (AZ30_08455), as in step 6 of module M00121.
6. Uroporphyrinogen III <=> Precorrin 2. 2 S-Adenosyl-L-methionine + Uroporphyrinogen III <=> 2 S-Adenosyl-L-homocysteine + Precorrin 2 (R03194, EC 2.1.1.107). Catalysed by uroporphyrin-III C-methyltransferase: AZ30_12610.
7. Precorrin 2 <=> Sirohydrochlorin. Precorrin 2 + NAD+ <=> Sirohydrochlorin + NADH + H+ (R03947, EC 1.3.1.76). Catalysed by precorrin-2 dehydrogenase: AZ30_13700.
8. Sirohydrochlorin <=> Siroheme. Reaction R02864. No gene is listed for this step.

## Lysine biosynthesis, DAP aminotransferase pathway, aspartate => lysine (module M00527, partly present)
1. L-Aspartate <=> 4-Phospho-L-aspartate. Reaction R00480 (AZ30_06455, AZ30_06785), as in step 1 of module M00018.
2. 4-Phospho-L-aspartate <=> L-Aspartate 4-semialdehyde. Reaction R02291 (AZ30_06790), as in step 2 of module M00018.
3. L-Aspartate 4-semialdehyde <=> (2S,4S)-4-Hydroxy-2,3,4,5-tetrahydrodipicolinate. L-Aspartate 4-semialdehyde + Pyruvate <=> (2S,4S)-4-Hydroxy-2,3,4,5-tetrahydrodipicolinate + H2O (R10147, EC 4.3.3.7). Catalysed by 4-hydroxy-tetrahydrodipicolinate synthase: AZ30_06795.
4. (2S,4S)-4-Hydroxy-2,3,4,5-tetrahydrodipicolinate <=> 2,3,4,5-Tetrahydrodipicolinate. 2,3,4,5-Tetrahydrodipicolinate + NAD+ + H2O <=> (2S,4S)-4-Hydroxy-2,3,4,5-tetrahydrodipicolinate + NADH + H+ (R04198, EC 1.17.1.8). Catalysed by 4-hydroxy-tetrahydrodipicolinate reductase: AZ30_06800. Alternatively: 2,3,4,5-Tetrahydrodipicolinate + NADP+ + H2O <=> (2S,4S)-4-Hydroxy-2,3,4,5-tetrahydrodipicolinate + NADPH + H+ (R04199, EC 1.17.1.8). Catalysed by 4-hydroxy-tetrahydrodipicolinate reductase: AZ30_06800.
5. 2,3,4,5-Tetrahydrodipicolinate <=> LL-2,6-Diaminoheptanedioate. Reaction R07613. No gene is listed for this step.
6. LL-2,6-Diaminoheptanedioate <=> meso-2,6-Diaminoheptanedioate. Reaction R02735. No gene is listed for this step.
7. meso-2,6-Diaminoheptanedioate <=> L-Lysine. meso-2,6-Diaminoheptanedioate <=> L-Lysine + CO2 (R00451, EC 4.1.1.20). Catalysed by diaminopimelate decarboxylase: AZ30_06820.

## C5 isoprenoid biosynthesis, mevalonate pathway (module M00095, partly present)
1. Acetyl-CoA <=> Acetoacetyl-CoA. 2 Acetyl-CoA <=> CoA + Acetoacetyl-CoA (R00238, EC 2.3.1.16, 2.3.1.9). Catalysed by acetyl-CoA C-acetyltransferase: AZ30_01815, AZ30_02910; acetyl-CoA acyltransferase: AZ30_01160.
2. Acetoacetyl-CoA + Acetyl-CoA <=> (S)-3-Hydroxy-3-methylglutaryl-CoA. (S)-3-Hydroxy-3-methylglutaryl-CoA + CoA <=> Acetyl-CoA + H2O + Acetoacetyl-CoA (R01978, EC 2.3.3.10). Catalysed by hydroxymethylglutaryl-CoA synthase: AZ30_13345.
3. (S)-3-Hydroxy-3-methylglutaryl-CoA <=> (R)-Mevalonate. Reaction R02082. No gene is listed for this step.
4. (R)-Mevalonate <=> (R)-5-Phosphomevalonate. ATP + (R)-Mevalonate <=> ADP + (R)-5-Phosphomevalonate (R02245, EC 2.7.1.36). Catalysed by mevalonate kinase: AZ30_02980.
5. (R)-5-Phosphomevalonate <=> (R)-5-Diphosphomevalonate. ATP + (R)-5-Phosphomevalonate <=> ADP + (R)-5-Diphosphomevalonate (R03245, EC 2.7.4.2). Catalysed by phosphomevalonate kinase: AZ30_02990.
6. (R)-5-Diphosphomevalonate <=> Isopentenyl diphosphate. ATP + (R)-5-Diphosphomevalonate <=> ADP + Orthophosphate + Isopentenyl diphosphate + CO2 (R01121, EC 4.1.1.33). Catalysed by diphosphomevalonate decarboxylase: AZ30_02985.
7. Isopentenyl diphosphate <=> Dimethylallyl diphosphate (R01123, EC 5.3.3.2). Catalysed by isopentenyl-diphosphate Delta-isomerase: AZ30_12350.

## Ornithine-ammonia cycle (module M00978, partly present)
1. Ammonia <=> L-Glutamine. ATP + L-Glutamate + Ammonia <=> ADP + Orthophosphate + L-Glutamine (R00253, EC 6.3.1.2). Catalysed by glutamine synthetase: AZ30_06305.
2. L-Glutamine <=> Carbamoyl phosphate. 2 ATP + L-Glutamine + HCO3- + H2O <=> 2 ADP + Orthophosphate + L-Glutamate + Carbamoyl phosphate (R00575, EC 6.3.5.5). Catalysed by carbamoyl-phosphate synthase large subunit: AZ30_05775; carbamoyl-phosphate synthase small subunit: AZ30_05770.
3. Carbamoyl phosphate <=> L-Citrulline. Carbamoyl phosphate + L-Ornithine <=> Orthophosphate + L-Citrulline (R01398, EC 2.1.3.3). Catalysed by ornithine carbamoyltransferase: AZ30_00325, AZ30_05585, AZ30_13780.
4. L-Citrulline <=> N-(L-Arginino)succinate. ATP + L-Citrulline + L-Aspartate <=> AMP + Diphosphate + N-(L-Arginino)succinate (R01954, EC 6.3.4.5). Catalysed by argininosuccinate synthase: AZ30_04565.
5. N-(L-Arginino)succinate <=> L-Arginine. N-(L-Arginino)succinate <=> Fumarate + L-Arginine (R01086, EC 4.3.2.1). Catalysed by argininosuccinate lyase: AZ30_04560.
6. L-Arginine <=> CO2 + Ammonia. Reaction R13308. No gene is listed for this step.

## Phenylalanine biosynthesis, chorismate => phenylpyruvate => phenylalanine (module M00024, partly present)
1. Chorismate <=> Prephenate (R01715, EC 5.4.99.5). Catalysed by chorismate mutase: AZ30_08360; 3-deoxy-7-phosphoheptulonate synthase / chorismate mutase: AZ30_08790.
2. Prephenate <=> Phenylpyruvate. Prephenate <=> Phenylpyruvate + H2O + CO2 (R01373, EC 4.2.1.51). Catalysed by prephenate dehydratase: AZ30_10210.
3. Phenylpyruvate <=> L-Phenylalanine. L-Phenylalanine + 2-Oxoglutarate <=> Phenylpyruvate + L-Glutamate (R00694, EC 2.6.1.9). Catalysed by histidinol-phosphate aminotransferase: AZ30_03765, AZ30_13990.

## Further reactions
  3-Oxo-OPC8-CoA <=> OPC6-CoA. OPC6-CoA + Acetyl-CoA <=> CoA + 3-Oxo-OPC8-CoA (R07891, EC 2.3.1.16). Catalysed by acetyl-CoA acyltransferase: AZ30_01160.
  3-Oxo-OPC6-CoA <=> OPC4-CoA. OPC4-CoA + Acetyl-CoA <=> CoA + 3-Oxo-OPC6-CoA (R07895, EC 2.3.1.16). Catalysed by acetyl-CoA acyltransferase: AZ30_01160.
  3-Oxo-OPC4-CoA <=> (+)-7-Isojasmonic acid CoA. (+)-7-Isojasmonic acid CoA + Acetyl-CoA <=> CoA + 3-Oxo-OPC4-CoA (R07899, EC 2.3.1.16). Catalysed by acetyl-CoA acyltransferase: AZ30_01160.
  (S)-3-Hydroxy-3-methylglutaryl-CoA <=> (R)-Mevalonate. (R)-Mevalonate + CoA + 2 NAD+ <=> (S)-3-Hydroxy-3-methylglutaryl-CoA + 2 NADH + 2 H+ (R02081, EC 1.1.1.88). Catalysed by hydroxymethylglutaryl-CoA reductase: AZ30_13340.
  2-Phosphoglycolate <=> Glycolate. 2-Phosphoglycolate + H2O <=> Glycolate + Orthophosphate (R01334, EC 3.1.3.18). Catalysed by phosphoglycolate phosphatase: AZ30_02810, AZ30_02895.
  Hydrogen peroxide <=> Oxygen. 2 Hydrogen peroxide <=> Oxygen + 2 H2O (R00009, EC 1.11.1.6). Catalysed by catalase: AZ30_06490.
  Glycine <=> L-Serine. 5,10-Methylenetetrahydrofolate + Glycine + H2O <=> Tetrahydrofolate + L-Serine (R00945, EC 2.1.2.1). Catalysed by glycine hydroxymethyltransferase: glyA (AZ30_11160).
  Hydroxypyruvate <=> D-Glycerate. D-Glycerate + NAD+ <=> Hydroxypyruvate + NADH + H+ (R01388, EC 1.1.1.26). Catalysed by glyoxylate reductase: AZ30_04410.
  Glycine <=> Ammonia. Glycine + Tetrahydrofolate + NAD+ <=> 5,10-Methylenetetrahydrofolate + Ammonia + CO2 + NADH + H+ (R01221, EC 1.4.1.27). Catalysed by glycine cleavage system P protein (glycine dehydrogenase) subunit 1: AZ30_07830; glycine cleavage system P protein (glycine dehydrogenase) subunit 2: AZ30_07825; dihydrolipoyl dehydrogenase: AZ30_05235, AZ30_07745; glycine cleavage system T protein (aminomethyltransferase): AZ30_07835; glycine cleavage system H protein: AZ30_04195.
  2-Methoxy-6-all-trans-polyprenyl-1,4-benzoquinol <=> 5-Methoxy-2-methyl-3-(all-trans-polyprenyl)benzene-1,4-diol. S-Adenosyl-L-methionine + 2-Methoxy-6-all-trans-polyprenyl-1,4-benzoquinol <=> S-Adenosyl-L-homocysteine + 5-Methoxy-2-methyl-3-(all-trans-polyprenyl)benzene-1,4-diol (R09737, EC 2.1.1.201). Catalysed by demethylmenaquinone methyltransferase / 2-methoxy-6-polyprenyl-1,4-benzoquinol methylase: AZ30_07185.
  D-Fructose 6-phosphate <=> D-Mannose 6-phosphate. D-Mannose 6-phosphate <=> D-Fructose 6-phosphate (R00772, EC 5.3.1.8). Catalysed by mannose-6-phosphate isomerase: AZ30_11310, AZ30_13820.
  4-(Cytidine 5'-diphospho)-2-C-methyl-D-erythritol <=> 2-Phospho-4-(cytidine 5'-diphospho)-2-C-methyl-D-erythritol. 4-(Cytidine 5'-diphospho)-2-C-methyl-D-erythritol + ATP <=> 2-Phospho-4-(cytidine 5'-diphospho)-2-C-methyl-D-erythritol + ADP (R05634, EC 2.7.1.148). Catalysed by 4-diphosphocytidyl-2-C-methyl-D-erythritol kinase: ipk (AZ30_02425).
  Anthraniloyl-CoA <=> 2-Methylquinolin-4-ol. Anthraniloyl-CoA + 2 Malonyl-CoA <=> 2-Methylquinolin-4-ol + 3 CO2 + 3 CoA (R12049, EC 2.3.1.-). Catalysed by acyl carrier protein: AZ30_05920.
  Indoleglycerol phosphate <=> Indole. Indoleglycerol phosphate <=> Indole + D-Glyceraldehyde 3-phosphate (R02340, EC 4.2.1.20). Catalysed by tryptophan synthase alpha chain: AZ30_06690; tryptophan synthase beta chain: AZ30_06685.
  L-Methionine <=> S-Adenosyl-L-methionine. Orthophosphate + Diphosphate + S-Adenosyl-L-methionine <=> ATP + L-Methionine + H2O (R00177, EC 2.5.1.6). Catalysed by S-adenosylmethionine synthetase: AZ30_09050.
  Acetyl-CoA + Oxaloacetate <=> Citrate. Citrate + CoA <=> Acetyl-CoA + H2O + Oxaloacetate (R00351, EC 2.3.3.5). Catalysed by 2-methylcitrate synthase: AZ30_08580.
  Citrate <=> cis-Aconitate. Citrate <=> cis-Aconitate + H2O (R01325, EC 4.2.1.3). Catalysed by aconitate hydratase A / 2-methylisocitrate dehydratase: AZ30_06570.
  cis-Aconitate <=> Isocitrate. Isocitrate <=> cis-Aconitate + H2O (R01900, EC 4.2.1.3). Catalysed by aconitate hydratase A / 2-methylisocitrate dehydratase: AZ30_06570.
  Fe-coproporphyrin III <=> Heme. Fe-coproporphyrin III + 2 Hydrogen peroxide <=> Heme + 2 CO2 + 4 H2O (R11522, EC 1.3.98.5). Catalysed by hydrogen peroxide-dependent heme synthase: AZ30_02965.
  L-Arogenate <=> L-Phenylalanine. L-Arogenate <=> L-Phenylalanine + H2O + CO2 (R00691, EC 4.2.1.51). Catalysed by prephenate dehydratase: AZ30_10210.
  trans,trans-Farnesyl diphosphate <=> di-trans,poly-cis-Undecaprenyl diphosphate. trans,trans-Farnesyl diphosphate + 8 Isopentenyl diphosphate <=> di-trans,poly-cis-Undecaprenyl diphosphate + 8 Diphosphate (R06447, EC 2.5.1.31). Catalysed by undecaprenyl diphosphate synthase: AZ30_06065.
